Ascorbate and aldarate metabolism in Escherichia coli 2785200
Subsystem of AGORA2 Escherichia coli 2785200, a genome-scale metabolic model of Escherichia coli 2785200, version 2.01. It holds 7 reactions and 11 genes.

1. 2-Dehydro-3-deoxy-L-arabinonate hydro-lyase (2DDPENTHL), EC 4.2.1.43
   2-Dehydro-3-deoxy-L-pentonate -> 2,5-Dioxopentanoate + Water  (cytosol)
   Genes: EC2785200_RS13240 or WP_000048190.1

2. L-ascorbate 6-phosphate lactonase (ASCBPL), EC 3.1.1.-
   L-ascorbate-6-phosphate + Water -> 3-keto-L-gulonate-6-phosphate + proton  (cytosol)
   Genes: EC2785200_RS24415

3. galactarate dehydratase (GALCTD), EC 4.2.1.42
   D-Galactarate -> 5-Dehydro-4-deoxy-D-glucarate + Water  (cytosol)
   Genes: EC2785200_RS18585 or (EC2785200_RS13180 or EC2785200_RS22390 or WP_001724114.1 or WP_001723646.1)

4. 5-dehydro-4-deoxyglucarate aldolase (GLCRAL), EC 4.1.2.20
   5-Dehydro-4-deoxy-D-glucarate -> 2-Hydroxy-3-oxopropanoate + Pyruvate  (cytosol)
   Genes: EC2785200_RS18575

5. 2-dehydro-3-deoxyglucarate aldolase (EC 4.1.2.20) (2DH3DGLCA)
   2-Hydroxy-3-oxopropanoate + Pyruvate <-> 2-Dehydro-3-deoxy-D-glucarate  (cytosol)
   Genes: EC2785200_RS18575

6. glucarate dehydratase (GLCRD), EC 4.2.1.40
   D-glucarate(2-) -> 5-Dehydro-4-deoxy-D-glucarate + Water  (cytosol)
   Genes: EC2785200_RS16780 or WP_000098255.1

7. D-glucarate hydro-lyase (GLCRHL), EC 4.2.1.40
   D-glucarate(2-) -> 2-Dehydro-3-deoxy-D-glucarate + Water  (cytosol)
   Genes: WP_000098255.1 or EC2785200_RS16780